Streptomycin biosynthesis in Staphylococcus aureus (strain MW2)
Subsystem of Path2Models BMID000000140984, a genome-scale metabolic model of Staphylococcus aureus (strain MW2). It holds 3 reactions and 3 genes.
The model assigns no subsystems; reactions are grouped by the KEGG pathway of their KEGG reaction, so a group may be only a fragment of its pathway. Arrows are two-way because the pipeline did not curate directions.

- H(+) + beta-D-glucose 6-phosphate(2-) + ADP <-> ATP + D-glucopyranose in the intracellular. ATP:D-glucose 6-phosphotransferase (EC 2.7.1.1, 2.7.1.2), encoded by MW1499.
- H2O + 1D-myo-inositol 3-phosphate(2-) <-> myo-inositol + phosphate in the intracellular. 1D-myo-Inositol 3-phosphate phosphohydrolase (EC 3.1.3.25), encoded by MW0990.
- beta-D-glucose 6-phosphate(2-) <-> alpha-D-glucose 1-phosphate(2-) in the intracellular. alpha-D-Glucose 1-phosphate 1,6-phosphomutase (EC 5.4.2.2, 5.4.2.5), encoded by MW2411.